One subsystem of SRR9206021.asm1 (Gibbons-Lab/2021_microbiome_course_data), a genome-scale metabolic model of an organism or community that the file does not name: 11 reactions and 4 genes.
The model file names no subsystems; reactions are grouped by the subsystem or pathway that their identifiers have in BiGG, VMH, KEGG or MetaCyc, so a group may be only a fragment of its pathway.

- H+ + 2 NADPH + 2 4 6 Trinitrotoluene → 4 Hydroxylamino 2 6 dinitrotoluene + H2O + 2 NADP+ in the cytosol. TNT nitroreductase 4 Hydroxylamino 2 6 dinitrotoluene, encoded by k141_110_9 or k141_136_6.
- 4 Hydroxylamino 2 6 dinitrotoluene + 2 4 6 trinitrotoluene Meisenheimer dihydride complex → N N bis 3 5 dinitrotolyl amine + H2O + Nitrite in the cytosol. 2 4 6 dinitrotoluene meisenheimer dihydrideTNT derived hydroxylamines condensation, spontaneous (no gene).
- N N bis 3 5 dinitrotolyl amine [cytosol] + H+ [periplasm] → N N bis 3 5 dinitrotolyl amine [extracellular space] + H+ [cytosol]. N N bis 3 5 dinitrotolyl  amine extrusion pump, encoded by k141_49_12 and k141_67_10.
- H+ + 2 NADH + 2 4 6 Trinitrotoluene → 4 Hydroxylamino 2 6 dinitrotoluene + H2O + 2 NAD+ in the cytosol. TNT nitroreductase 4 Hydroxylamino 2 6 dinitrotoluene, encoded by k141_136_6.
- H+ + 2 NADPH + 2 4 6 Trinitrotoluene → 2 Hydroxylamino 4 6 dinitrotoluene + H2O + 2 NADP+ in the cytosol. TNT nitroreductase 2 Hydroxylamino 4 6 dinitrotoluene, encoded by k141_136_6.
- 2 Hydroxylamino 4 6 dinitrotoluene + 2 4 6 trinitrotoluene Meisenheimer dihydride complex → N 2 methyl 3 5 dinitrophenyl 4 methyl 3 5 dinitroaniline + H2O + Nitrite in the cytosol. 2 4 6 dinitrotoluene meisenheimer dihydrideTNT derived hydroxylamines condensation, spontaneous (no gene).
- N 2 methyl 3 5 dinitrophenyl 4 methyl 3 5 dinitroaniline [cytosol] + H+ [periplasm] → N 2 methyl 3 5 dinitrophenyl 4 methyl 3 5 dinitroaniline [extracellular space] + H+ [cytosol]. N  2 methyl 3 5 dinitrophenyl  4 methyl 3 5 dinitroaniline extrusion pump, encoded by k141_49_12 and k141_67_10.
- H+ + 2 NADH + 2 4 6 Trinitrotoluene → 2 Hydroxylamino 4 6 dinitrotoluene + H2O + 2 NAD+ in the cytosol. TNT nitroreductase 2 Hydroxylamino 4 6 dinitrotoluene, encoded by k141_136_6.
- H+ + NADPH + 2 2 4 6 Trinitrotoluene → NADP+ + 2 2 4 6 Trinitrotoluene Meisenheimer monohydride complex in the cytosol. TNT nitroreductase Meisenheimer monohydride complex forming, no gene assigned.
- H+ + NADPH + 2 2 4 6 Trinitrotoluene Meisenheimer monohydride complex → NADP+ + 2 2 4 6 trinitrotoluene Meisenheimer dihydride complex in the cytosol. TNT nitroreductase Meisenheimer dihydride complex forming, no gene assigned.
- H+ [periplasm] + 2 4 6 Trinitrotoluene [cytosol] → H+ [cytosol] + 2 4 6 Trinitrotoluene [extracellular space]. 2 4 6 trinitrotoluene extrusion pump, encoded by k141_49_12 and k141_67_10.

Genes: k141_49_12, k141_67_10, k141_110_9, k141_136_6

Subsystem: Xenobiotic tolerance